SRR9220490.asm1 (Gibbons-Lab/2021_microbiome_course_data): Carbohydrates and related molecules
Organism: an organism or community that the file does not name
18 reactions and 15 genes.
The model file names no subsystems; reactions are grouped by the subsystem or pathway that their identifiers have in BiGG, VMH, KEGG or MetaCyc, so a group may be only a fragment of its pathway.

1. Aldehyde dehydrogenase  propanal  NAD (ALDD3)
   H2O + NAD+ + Propanal → 2 H+ + NADH + Propionate (n-C3:0)  (cytosol)
   Genes: k141_151_18

2. Aldehyde dehydrogenase  aminoacetaldehyde  NAD (ALDD31_1)
   Aminoacetaldehyde C2H5NO + H2O + NAD+ → Glycine + 2 H+ + NADH  (cytosol)
   Genes: k141_151_18

3. Aldehyde dehydrogenase  pentanal  NAD (ALDD5), EC 1.2.1.19, 1.2.1.24, 1.2.1.3
   H2O + NAD+ + Pentanal → 2 H+ + NADH + Pentanoate  (cytosol)
   Genes: k141_151_18

4. Aldehyde dehydrogenase  hexanal  NAD (ALDD6), EC 1.2.1.3, 1.2.1.36, 1.2.1.48, 1.2.1.5
   H2O + Hexanal + NAD+ → 2 H+ + Hexanoate (n-C6:0) + NADH  (cytosol)
   Genes: k141_151_18

5. Arabinose reductase (ARABRr), EC 1.1.1.2, 1.1.1.21
   L-Arabinose + H+ + NADPH ⇌ L Arabinitol + NADP+  (cytosol)
   Genes: k141_154_44

6. Beta glucosidase  cellobiose (BG_CELLB), EC 3.2.1.21, 3.2.1.74
   Cellobiose + H2O → 2 D-Glucose  (extracellular space)
   Genes: k141_45_57 or k141_51_65

7. Beta glucosidase  methyl alpha D glucoside (BG_MADG), EC 3.2.1.21
   H2O + Alpha Methyl D glucoside → D-Glucose + Methanol  (extracellular space)
   Genes: k141_45_57

8. Beta glucosidase (BG_MBDG), EC 3.2.1.21
   H2O + Beta Methylglucoside → D-Glucose + Methanol  (extracellular space)
   Genes: k141_45_57

9. Galactarate dehydratase (GALCTD_1), EC 4.2.1.42
   D Galactarate → 5 Dehydro 4 deoxy D glucarate + H2O  (cytosol)
   Genes: k141_154_158

10. 5 dehydro 4 deoxyglucarate aldolase (GLCRAL_1), EC 4.1.2.20
   5 Dehydro 4 deoxy D glucarate → 2 Hydroxy 3 oxopropanoate + Pyruvate  (cytosol)

11. 2 hydroxy 3 oxopropionate reductase  NAD (HOXPRx), EC 1.1.1.60
   (R)-Glycerate + NAD+ ⇌ 2 Hydroxy 3 oxopropanoate + H+ + NADH  (cytosol)
   Genes: k141_122_13

12. Glucarate dehydratase (GLCRD_1), EC 4.2.1.40
   D-Glucarate → 5 Dehydro 4 deoxy D glucarate + H2O  (cytosol)
   Genes: k141_45_129

13. Glyoxalate carboligase (GLXCBL), EC 4.1.1.47
   2 Glyoxylate + H+ → 2 Hydroxy 3 oxopropanoate + CO2  (cytosol)
   Genes: k141_94_60

14. Inositol catabolic reactions  lumped (INSCR)
   2-Inosose + ATP → ADP + Dihydroxyacetone phosphate + 2 H+ + Malonate semialdehyde  (cytosol)
   Genes: k141_154_169 and k141_97_107

15. Methyl cis aconitase (MCA)
   2-Methylcitrate ⇌ Methylisocitrate  (cytosol)
   Genes: k141_83_34

16. B phosphoglucomutase (PGMT_B), EC 5.4.2.6
   Beta D glucose 6 phosphate ⇌ Beta D Glucose 1 phosphate  (cytosol)
   Genes: k141_125_42

17. Salicin 6 phosphate glucohydrolase (S6PG), EC 3.2.1.86
   H2O + Salicin 6-phosphate → 2 Hydroxymethyl phenol + D-Glucose 6-phosphate  (cytosol)
   Genes: k141_106_153 or k141_179_165 or k141_51_65 or (k141_179_165 and k141_51_65)

18. Tartrate decarboxylase (TARTDC), EC 4.1.1.73
   H+ + L-tartrate → CO2 + (R)-Glycerate  (cytosol)
   Genes: k141_179_101